Nucleotide metabolism - Planococcus donghaensis
KEGG pathway pdg01232
Organism: Planococcus donghaensis (Prokaryotes > Bacteria > Bacilli > Planococcus)
Derived from the reference map by orthology, which does not show that the pathway is active here.
Class: Pathway map

Deoxyribonucleotide biosynthesis, ADP/GDP/CDP/UDP => dATP/dGTP/dCTP/dUTP (module M00053, complete in this genome):
1) ADP => dADP. dADP + Thioredoxin disulfide + H2O <=> Thioredoxin + ADP (R02017, EC 1.17.4.1). Catalysed by ribonucleoside-diphosphate reductase alpha chain: BCM40_00755, BCM40_08820; ribonucleoside-diphosphate reductase beta chain: BCM40_00760.
2) dADP <=> dATP. ATP + dADP <=> ADP + dATP (R01137, EC 2.7.4.6). Catalysed by nucleoside-diphosphate kinase: BCM40_06305.
3) New starting compound: GDP => dGDP. dGDP + Thioredoxin disulfide + H2O <=> GDP + Thioredoxin (R02019, EC 1.17.4.1). Catalysed by ribonucleoside-diphosphate reductase alpha chain: BCM40_00755, BCM40_08820; ribonucleoside-diphosphate reductase beta chain: BCM40_00760.
4) dGDP <=> dGTP. ATP + dGDP <=> ADP + dGTP (R01857, EC 2.7.4.6). Catalysed by nucleoside-diphosphate kinase: BCM40_06305.
5) New starting compound: CDP => dCDP. dCDP + Thioredoxin disulfide + H2O <=> Thioredoxin + CDP (R02024, EC 1.17.4.1). Catalysed by ribonucleoside-diphosphate reductase alpha chain: BCM40_00755, BCM40_08820; ribonucleoside-diphosphate reductase beta chain: BCM40_00760.
6) dCDP <=> dCTP. ATP + dCDP <=> ADP + dCTP (R02326, EC 2.7.4.6). Catalysed by nucleoside-diphosphate kinase: BCM40_06305.
7) New starting compound: UDP <=> dUDP. dUDP + Thioredoxin disulfide + H2O <=> Thioredoxin + UDP (R02018, EC 1.17.4.1). Catalysed by ribonucleoside-diphosphate reductase alpha chain: BCM40_00755, BCM40_08820; ribonucleoside-diphosphate reductase beta chain: BCM40_00760.
8) dUDP <=> dUTP. ATP + dUDP <=> ADP + dUTP (R02331, EC 2.7.4.6). Catalysed by nucleoside-diphosphate kinase: BCM40_06305.

Guanine ribonucleotide biosynthesis, IMP => GDP,GTP (module M00050, complete in this genome):
1) IMP => Xanthosine 5'-phosphate. IMP + NAD+ + H2O <=> Xanthosine 5'-phosphate + NADH + H+ (R01130, EC 1.1.1.205). Catalysed by IMP dehydrogenase: BCM40_00055, BCM40_16085.
2) Xanthosine 5'-phosphate => GMP. ATP + Xanthosine 5'-phosphate + Ammonia <=> AMP + Diphosphate + GMP (R01230, EC 6.3.5.2). Catalysed by GMP synthase (glutamine-hydrolysing): BCM40_12010. Alternatively: ATP + Xanthosine 5'-phosphate + L-Glutamine + H2O <=> AMP + Diphosphate + GMP + L-Glutamate (R01231, EC 6.3.5.2). Catalysed by GMP synthase (glutamine-hydrolysing): BCM40_12010.
3) GMP <=> GDP. ATP + GMP <=> ADP + GDP (R00332, EC 2.7.4.8). Catalysed by guanylate kinase: BCM40_05520.
4) GDP <=> GTP. ATP + GDP <=> ADP + GTP (R00330, EC 2.7.4.6). Catalysed by nucleoside-diphosphate kinase: BCM40_06305.

Pyrimidine ribonucleotide biosynthesis, UMP => UDP/UTP,CDP/CTP (module M00052, complete in this genome):
1) UMP <=> UDP. ATP + UMP <=> ADP + UDP (R00158, EC 2.7.4.22). Catalysed by uridylate kinase: BCM40_05755.
2) UDP <=> UTP. ATP + UDP <=> ADP + UTP (R00156, EC 2.7.4.6). Catalysed by nucleoside-diphosphate kinase: BCM40_06305.
3) UTP => CTP. ATP + UTP + Ammonia <=> ADP + Orthophosphate + CTP (R00571, EC 6.3.4.2). Catalysed by CTP synthase: BCM40_03100. Alternatively: ATP + UTP + L-Glutamine + H2O <=> ADP + Orthophosphate + CTP + L-Glutamate (R00573, EC 6.3.4.2). Catalysed by CTP synthase: BCM40_03100.
4) CTP <=> CDP. ATP + CDP <=> ADP + CTP (R00570, EC 2.7.4.6). Catalysed by nucleoside-diphosphate kinase: BCM40_06305.

Adenine ribonucleotide biosynthesis, IMP => ADP,ATP (module M00049, complete in this genome):
1) IMP => N6-(1,2-Dicarboxyethyl)-AMP. GTP + IMP + L-Aspartate <=> GDP + Orthophosphate + N6-(1,2-Dicarboxyethyl)-AMP (R01135, EC 6.3.4.4). Catalysed by adenylosuccinate synthase: BCM40_00220.
2) N6-(1,2-Dicarboxyethyl)-AMP => AMP. N6-(1,2-Dicarboxyethyl)-AMP <=> Fumarate + AMP (R01083, EC 4.3.2.2). Catalysed by adenylosuccinate lyase: BCM40_11965.
3) AMP <=> ADP. ATP + AMP <=> 2 ADP (R00127, EC 2.7.4.3). Catalysed by adenylate kinase: BCM40_15365.
4) ADP <=> ATP. ATP + NDP <=> ADP + Nucleoside triphosphate (R00331, EC 2.7.4.6). Catalysed by nucleoside-diphosphate kinase: BCM40_06305.

Pyrimidine deoxyribonucleotide biosynthesis, UDP => dTTP (module M00938, partly present):
1) UDP <=> dUDP. Reaction R02018 (BCM40_00755, BCM40_08820, BCM40_00760), as in step 7 of module M00053.
2) dUDP <=> dUTP. Reaction R02331 (BCM40_06305), as in step 8 of module M00053.
3) dUTP => dUMP. Reaction R02100. No gene is listed for this step.
4) dUMP => dTMP. dUMP + 5,10-Methylenetetrahydrofolate <=> Dihydrofolate + dTMP (R02101, EC 2.1.1.45). Catalysed by thymidylate synthase: BCM40_07110.
5) dTMP => dTDP. ATP + dTMP <=> ADP + dTDP (R02094, EC 2.7.4.9). Catalysed by dTMP kinase: BCM40_15975.
6) dTDP <=> dTTP. ATP + dTDP <=> ADP + dTTP (R02093, EC 2.7.4.6). Catalysed by nucleoside-diphosphate kinase: BCM40_06305.

Further reactions:
  Adenosine => Inosine. Adenosine + H2O <=> Inosine + Ammonia (R01560, EC 3.5.4.4). Catalysed by purine-nucleoside/S-methyl-5'-thioadenosine phosphorylase / adenosine deaminase: BCM40_07500.
  Inosine <=> Hypoxanthine. Inosine + Orthophosphate <=> Hypoxanthine + alpha-D-Ribose 1-phosphate (R01863, EC 2.4.2.1). Catalysed by purine-nucleoside phosphorylase: BCM40_07155; purine-nucleoside/S-methyl-5'-thioadenosine phosphorylase / adenosine deaminase: BCM40_07500.
  Guanosine <=> Guanine. Guanosine + Orthophosphate <=> Guanine + alpha-D-Ribose 1-phosphate (R02147, EC 2.4.2.1). Catalysed by purine-nucleoside phosphorylase: BCM40_07155; purine-nucleoside/S-methyl-5'-thioadenosine phosphorylase / adenosine deaminase: BCM40_07500.
  Adenine <=> AMP. AMP + Diphosphate <=> Adenine + 5-Phospho-alpha-D-ribose 1-diphosphate (R00190, EC 2.4.2.7). Catalysed by adenine phosphoribosyltransferase: BCM40_09365.
  Adenine => Hypoxanthine. Adenine + H2O <=> Hypoxanthine + Ammonia (R01244, EC 3.5.4.2). Catalysed by adenine deaminase: BCM40_11910, BCM40_12230.
  Hypoxanthine => IMP. IMP + Diphosphate <=> Hypoxanthine + 5-Phospho-alpha-D-ribose 1-diphosphate (R01132, EC 2.4.2.8). Catalysed by hypoxanthine phosphoribosyltransferase: BCM40_15800.
  GMP => IMP. IMP + Ammonia + NADP+ <=> GMP + NADPH + H+ (R01134, EC 1.7.1.7). Catalysed by GMP reductase: BCM40_07575.
  Deoxyguanosine => dGMP. ATP + Deoxyguanosine <=> ADP + dGMP (R01967, EC 2.7.1.113). Catalysed by deoxyguanosine kinase: BCM40_16040.
  Deoxyguanosine <=> Guanine. Deoxyguanosine + Orthophosphate <=> Guanine + 2-Deoxy-D-ribose 1-phosphate (R01969, EC 2.4.2.1). Catalysed by purine-nucleoside phosphorylase: BCM40_07155.
  Guanine => GMP. GMP + Diphosphate <=> Guanine + 5-Phospho-alpha-D-ribose 1-diphosphate (R01229, EC 2.4.2.8). Catalysed by hypoxanthine phosphoribosyltransferase: BCM40_15800.
  dGMP <=> dGDP. ATP + dGMP <=> ADP + dGDP (R02090, EC 2.7.4.8). Catalysed by guanylate kinase: BCM40_05520.
  Uracil => UMP. UMP + Diphosphate <=> Uracil + 5-Phospho-alpha-D-ribose 1-diphosphate (R00966, EC 2.4.2.9). Catalysed by uracil phosphoribosyltransferase: BCM40_03190; pyrimidine operon attenuation protein / uracil phosphoribosyltransferase: BCM40_05440.
  Uridine => UMP. ATP + Uridine <=> ADP + UMP (R00964, EC 2.7.1.48). Catalysed by uridine kinase: BCM40_09260.
  Uridine => UMP. GTP + Uridine <=> GDP + UMP (R00968, EC 2.7.1.48). Catalysed by uridine kinase: BCM40_09260.
  Uridine <=> Uracil. Uridine + Orthophosphate <=> Uracil + alpha-D-Ribose 1-phosphate (R01876, EC 2.4.2.2). Catalysed by pyrimidine-nucleoside phosphorylase: deoA (BCM40_06115).
  Cytidine => CMP. ATP + Cytidine <=> ADP + CMP (R00513, EC 2.7.1.48). Catalysed by uridine kinase: BCM40_09260.
  CMP <=> CDP. ATP + CMP <=> ADP + CDP (R00512, EC 2.7.4.25). Catalysed by CMP/dCMP kinase: BCM40_06235.
  Cytidine => CMP. GTP + Cytidine <=> GDP + CMP (R00517, EC 2.7.1.48). Catalysed by uridine kinase: BCM40_09260.
  Cytidine => Uridine. Cytidine + H2O <=> Uridine + Ammonia (R01878, EC 3.5.4.5). Catalysed by cytidine deaminase: BCM40_09080.
  Cytidine <=> Cytosine. Cytidine + Orthophosphate <=> Cytosine + alpha-D-Ribose 1-phosphate (R02296, EC 2.4.2.2). Catalysed by pyrimidine-nucleoside phosphorylase: deoA.
  dCMP => dUMP. dCMP + H2O <=> dUMP + Ammonia (R01663, EC 3.5.4.12). Catalysed by dCMP deaminase: BCM40_09185.
  dUMP => dUDP. ATP + dUMP <=> ADP + dUDP (R02098, EC 2.7.4.9). Catalysed by dTMP kinase: BCM40_15975.
  Deoxyuridine => dUMP. ATP + Deoxyuridine <=> ADP + dUMP (R02099, EC 2.7.1.21). Catalysed by thymidine kinase: BCM40_03145.
  Deoxycytidine => dCMP. ATP + Deoxycytidine <=> ADP + dCMP (R01666, EC 2.7.1.74). Catalysed by deoxyadenosine/deoxycytidine kinase: BCM40_16035.
  dCMP <=> dCDP. ATP + dCMP <=> ADP + dCDP (R01665, EC 2.7.4.25). Catalysed by CMP/dCMP kinase: BCM40_06235.
  Deoxycytidine => Deoxyuridine. Deoxycytidine + H2O <=> Deoxyuridine + Ammonia (R02485, EC 3.5.4.5). Catalysed by cytidine deaminase: BCM40_09080.
  Thymidine => dTMP. ATP + Thymidine <=> ADP + dTMP (R01567, EC 2.7.1.21). Catalysed by thymidine kinase: BCM40_03145.
  Thymidine <=> Thymine. Thymidine + Orthophosphate <=> Thymine + 2-Deoxy-D-ribose 1-phosphate (R01570, EC 2.4.2.2). Catalysed by pyrimidine-nucleoside phosphorylase: deoA.
  dTTP => dTMP. dTTP + H2O <=> dTMP + Diphosphate (R11323, EC 3.6.1.-). Catalysed by nucleoside triphosphate pyrophosphatase: BCM40_09490.
  Adenosine <=> Adenine. Adenosine + Orthophosphate <=> Adenine + alpha-D-Ribose 1-phosphate (R01561, EC 2.4.2.1). Catalysed by purine-nucleoside phosphorylase: BCM40_07155; purine-nucleoside/S-methyl-5'-thioadenosine phosphorylase / adenosine deaminase: BCM40_07500.
  Xanthine => Xanthosine 5'-phosphate. Xanthosine 5'-phosphate + Diphosphate <=> Xanthine + 5-Phospho-alpha-D-ribose 1-diphosphate (R02142, EC 2.4.2.8). Catalysed by hypoxanthine phosphoribosyltransferase: BCM40_15800.
  Xanthosine <=> Xanthine. Xanthosine + Orthophosphate <=> Xanthine + alpha-D-Ribose 1-phosphate (R02297, EC 2.4.2.1). Catalysed by purine-nucleoside phosphorylase: BCM40_07155.
  UTP => UMP. UTP + H2O <=> UMP + Diphosphate (R00662, EC 3.6.1.-). Catalysed by nucleoside triphosphate pyrophosphatase: BCM40_09490.
  CTP => CMP. CTP + H2O <=> CMP + Diphosphate (R00515, EC 3.6.1.-). Catalysed by nucleoside triphosphate pyrophosphatase: BCM40_09490.
  XTP => Xanthosine 5'-phosphate. XTP + H2O <=> Xanthosine 5'-phosphate + Diphosphate (R02720, EC 3.6.1.66). Catalysed by XTP/dITP diphosphohydrolase: BCM40_09645.
  dIDP <=> dITP. ATP + dIDP <=> ADP + dITP (R03530, EC 2.7.4.6). Catalysed by nucleoside-diphosphate kinase: BCM40_06305.
  dITP => 2'-Deoxyinosine 5'-phosphate. dITP + H2O <=> 2'-Deoxyinosine 5'-phosphate + Diphosphate (R03531, EC 3.6.1.66). Catalysed by XTP/dITP diphosphohydrolase: BCM40_09645.
  Deoxyinosine <=> Hypoxanthine. Deoxyinosine + Orthophosphate <=> Hypoxanthine + 2-Deoxy-D-ribose 1-phosphate (R02748, EC 2.4.2.1). Catalysed by purine-nucleoside phosphorylase: BCM40_07155.
  XTP => XDP. XTP + H2O <=> XDP + Orthophosphate (R12589, EC 3.6.1.73). Catalysed by inosine/xanthosine triphosphatase: yjjX (BCM40_10195).
  ITP => IDP. ITP + H2O <=> IDP + Orthophosphate (R00719, EC 3.6.1.73). Catalysed by inosine/xanthosine triphosphatase: yjjX.
  IDP <=> ITP. ATP + IDP <=> ADP + ITP (R00722, EC 2.7.4.6). Catalysed by nucleoside-diphosphate kinase: BCM40_06305.
  dAMP <=> dADP. ATP + dAMP <=> ADP + dADP (R01547, EC 2.7.4.3). Catalysed by adenylate kinase: BCM40_15365.
  Deoxyadenosine => dAMP. ATP + Deoxyadenosine <=> ADP + dAMP (R02089, EC 2.7.1.76). Catalysed by deoxyadenosine/deoxycytidine kinase: BCM40_16035.
  Deoxyadenosine <=> Adenine. Deoxyadenosine + Orthophosphate <=> Adenine + 2-Deoxy-D-ribose 1-phosphate (R02557, EC 2.4.2.1). Catalysed by purine-nucleoside phosphorylase: BCM40_07155.

Modules complete in this genome:
  Adenine ribonucleotide biosynthesis, IMP => ADP,ATP (M00049)
  Guanine ribonucleotide biosynthesis, IMP => GDP,GTP (M00050)
  Pyrimidine ribonucleotide biosynthesis, UMP => UDP/UTP,CDP/CTP (M00052)
  Deoxyribonucleotide biosynthesis, ADP/GDP/CDP/UDP => dATP/dGTP/dCTP/dUTP (M00053)
